A KEGG organism pathway
Organism: Candidatus Phytoplasma asteris (Prokaryotes > Bacteria > Mycoplasmatota > Phytoplasma)
Genes are placed on KEGG's reference pathway by orthology. The organism may not use every step.
Only part of this genome's gene assignments is listed here.

Reactions:
  dUMP => dTMP. dUMP + 5,10-Methylenetetrahydrofolate <=> Dihydrofolate + dTMP (R02101, EC 2.1.1.45). Catalysed by thymidylate synthase: QN326_04730.
  dTMP => dTDP. ATP + dTMP <=> ADP + dTDP (R02094, EC 2.7.4.9). Catalysed by dTMP kinase: QN326_05630.
  AMP <=> ADP. ATP + AMP <=> 2 ADP (R00127, EC 2.7.4.3). Catalysed by adenylate kinase: QN326_03820.
  UMP <=> UDP. ATP + UMP <=> ADP + UDP (R00158, EC 2.7.4.22). Catalysed by uridylate kinase: QN326_03210.
  dUMP => dUDP. ATP + dUMP <=> ADP + dUDP (R02098, EC 2.7.4.9). Catalysed by dTMP kinase: QN326_05630.
  dAMP <=> dADP. ATP + dAMP <=> ADP + dADP (R01547, EC 2.7.4.3). Catalysed by adenylate kinase: QN326_03820.

Name of this pathway: Nucleotide metabolism - Candidatus Phytoplasma asteris
KEGG pathway pase01232
Class: Pathway map
